One subsystem of AGORA2 Cutibacterium acnes HL020PA1, a genome-scale metabolic model of Cutibacterium acnes HL020PA1, version 2.01: 12 reactions and 15 genes.

1. L-alanine dehydrogenase, EC 1.4.1.1
   L-alanine + H2O + NAD+ -> H+ + NADH + Ammonium + Pyruvate  (cytosol)
   Genes: 765065.3.658.peg or 765065.3.947.peg

2. Alanine dehydrogenase (EC 1.4.1.1)
   L-alanine + H2O + NAD+ <-> H+ + NADH + Ammonium + Pyruvate  (cytosol)

3. Alanine Racemase, EC 5.1.1.1
   L-alanine <-> D-alanine  (cytosol)
   Genes: 765065.3.645.peg

4. D-alanine--D-alanine ligase (EC 6.3.2.4)
   2 D-alanine + ATP -> ADP + D-Alanyl-D-alanine + H+ + phosphate  (cytosol)

5. N-Acetyl-L-Aspartate Amidohydrolase, EC 3.5.1.15
   N-acetyl-L-aspartate(2-) + H2O -> Acetate + L-aspartate  (cytosol)
   Genes: WP_002515543.1 or HMPREF9563_RS03085

6. Argininosuccinate Synthase, EC 6.3.4.5
   L-aspartate + ATP + L-citrulline -> AMP + N(omega)-(L-Arginino)succinate + H+ + Diphosphate  (cytosol)
   Genes: 765065.3.734_23.peg

7. Argininosuccinate Lyase, EC 4.3.2.1
   N(omega)-(L-Arginino)succinate <-> L-arginine + Fumarate  (cytosol)
   Genes: 765065.3.1361_26.peg or 765065.3.768_25.peg

8. Asparagine Synthase (Glutamine-Hydrolysing), EC 6.3.5.4
   L-aspartate + ATP + L-glutamine + H2O -> AMP + L-asparagine + L-glutamate + H+ + Diphosphate  (cytosol)

9. L-Asparagine:hydroxylamine gamma-aspartyltransferase
   L-asparagine + H+ + Hydroxylamine <-> L-Aspartylhydroxamate + Ammonium  (cytosol)
   Genes: WP_002516561.1 or WP_032496889.1

10. L-Asparagine Amidohydrolase / Cyanoamino Acid Metabolism / Nitrogen Metabolism Ec:3.5.1.1 Ec:3.5.1.38
   L-asparagine + H2O -> L-aspartate + Ammonium  (cytosol)
   Genes: 765065.3.195_16.peg

11. L-aspartase, EC 4.3.1.1
   L-aspartate -> Fumarate + Ammonium  (cytosol)
   Genes: HMPREF9563_RS08945 or WP_002515727.1

12. Aspartate Transaminase, EC 2.6.1.1
   2-Oxoglutarate + L-aspartate <-> L-glutamate + Oxaloacetate  (cytosol)
   Genes: 765065.3.1862.peg or 765065.3.1863.peg

Genes: 765065.3.658.peg, 765065.3.947.peg, 765065.3.645.peg, 765065.3.1361_26.peg, 765065.3.768_25.peg, 765065.3.734_23.peg, HMPREF9563_RS08945, WP_002515727.1, 765065.3.1862.peg, 765065.3.1863.peg, WP_002516561.1, WP_032496889.1, WP_002515543.1, HMPREF9563_RS03085, 765065.3.195_16.peg

Subsystem: Alanine and aspartate metabolism